Clostridium_acetobutylicum_ATCC_824_SEED_model (MartinsMednis/ModeRator): Thiamine metabolism
Organism: Clostridium acetobutylicum ATCC 824
6 reactions and 7 genes.
The model file names no subsystems; reactions are grouped by the subsystem or pathway that their identifiers have in BiGG, VMH, KEGG or MetaCyc, so a group may be only a fragment of its pathway.

1. ATP:4-amino-5-hydroxymethyl-2-methylpyrimidine 5-phosphotransferase, EC 2.7.1.49
   ATP + Toxopyrimidine ⇌ ADP + 4-Amino-5-phosphomethyl-2-methylpyrimidine  (cytosol)
   Genes: peg.3224

2. ATP:4-amino-2-methyl-5-phosphomethylpyrimidine phosphotransferase, EC 2.7.4.7
   ATP + 4-Amino-5-phosphomethyl-2-methylpyrimidine ⇌ ADP + 4-Amino-2-methyl-5-diphosphomethylpyrimidine  (cytosol)
   Genes: peg.3224

3. 2-Methyl-4-amino-5-hydroxymethylpyrimidine-diphosphate:4-methyl-5-, EC 2.5.1.3
   H+ + 4-Methyl-5--2-phosphoethyl-thiazole + 4-Amino-2-methyl-5-diphosphomethylpyrimidine ⇌ PPi + Thiamine phosphate  (cytosol)
   Genes: (peg.3051) or (peg.664)

4. ATP:4-methyl-5-(2-hydroxyethyl)-thiazole 2-phosphotransferase, EC 2.7.1.50
   ATP + 4-Methyl-5--2-hydroxyethyl-thiazole ⇌ ADP + 4-Methyl-5--2-phosphoethyl-thiazole  (cytosol)
   Genes: peg.3225

5. ATP:thiamin pyrophosphotransferase, EC 2.7.6.2
   ATP + Thiamin ⇌ AMP + TPP  (cytosol)
   Genes: peg.1886

6. 1-Deoxy-D-xylulose-5-phosphate pyruvate-lyase (carboxylating), EC 2.2.1.7
   Pyruvate + H+ + Glyceraldehyde3-phosphate → CO2 + 1-deoxy-D-xylulose5-phosphate  (cytosol)
   Genes: (peg.104) or (peg.2225)

Genes: peg.3224, peg.3225, peg.3051, peg.664, peg.1886, peg.104, peg.2225